A KEGG organism pathway
Organism: Rhizobium phaseoli (Prokaryotes > Bacteria > Alphaproteobacteria > Rhizobium) (part 2 of 2)
Genes are placed on KEGG's reference pathway by orthology. The organism may not use every step.

Further reactions:
Glycerone phosphate <=> Methylglyoxal. Glycerone phosphate <=> Methylglyoxal + Orthophosphate (R01016, EC 4.2.3.3). Catalysed by methylglyoxal synthase: mgsA (AMC79_CH00222).
D-Fructose 6-phosphate <=> D-Erythrose 4-phosphate. D-Fructose 6-phosphate + Orthophosphate <=> Acetyl phosphate + D-Erythrose 4-phosphate + H2O (R00761, EC 4.1.2.22). Catalysed by xylulose-5-phosphate/fructose-6-phosphate phosphoketolase: AMC79_CH03601.
D-Fructose 6-phosphate <=> D-Fructose 1,6-bisphosphate. Diphosphate + D-Fructose 6-phosphate <=> Orthophosphate + D-Fructose 1,6-bisphosphate (R00764, EC 2.7.1.90). Catalysed by diphosphate-dependent phosphofructokinase: AMC79_CH03026.
D-Ribose 5-phosphate <=> 5-Phospho-alpha-D-ribose 1-diphosphate. ATP + D-Ribose 5-phosphate <=> AMP + 5-Phospho-alpha-D-ribose 1-diphosphate (R01049, EC 2.7.6.1). Catalysed by ribose-phosphate pyrophosphokinase: prs (AMC79_CH03182).
L-Lysine <=> N6-Hydroxy-L-lysine. L-Lysine + Oxygen + NADPH + H+ <=> N6-Hydroxy-L-lysine + NADP+ + H2O (R00448, EC 1.14.13.59). Catalysed by lysine N6-hydroxylase: AMC79_PC00336, iucD (AMC79_PD00672).
N6-Hydroxy-L-lysine <=> N6-Acetyl-N6-hydroxy-L-lysine. Acetyl-CoA + N6-Hydroxy-L-lysine <=> CoA + N6-Acetyl-N6-hydroxy-L-lysine (R03168, EC 2.3.1.102). Catalysed by acetyl CoA:N6-hydroxylysine acetyl transferase: iucB (AMC79_PD00675).
D-Lysine <=> 6-Amino-2-oxohexanoate. D-Lysine + 2-Oxo acid <=> 6-Amino-2-oxohexanoate + D-Amino acid (R02851, EC 2.6.1.21). Catalysed by D-alanine transaminase: dat (AMC79_CH02144).
L-Serine <=> O-Acetyl-L-serine. L-Serine + Acetyl-CoA <=> O-Acetyl-L-serine + CoA (R00586, EC 2.3.1.30). Catalysed by serine O-acetyltransferase: cysE-1 (AMC79_CH02076), cysE-2 (AMC79_CH03813).
Hydrogen sulfide + O-Acetyl-L-serine <=> Acetate + L-Cysteine. O-Acetyl-L-serine + Hydrogen sulfide <=> L-Cysteine + Acetate (R00897, EC 2.5.1.47). Catalysed by cysteine synthase: cysK (AMC79_CH00366), cysB (AMC79_CH01906).
L-Serine <=> 5,10-Methylenetetrahydromethanopterin. L-Serine + 5,6,7,8-Tetrahydromethanopterin <=> 5,10-Methylenetetrahydromethanopterin + Glycine + H2O (R09099, EC 2.1.2.1). Catalysed by glycine hydroxymethyltransferase: glyA-1, glyA-2.
2-Phospho-D-glycerate <=> 3-Phospho-D-glycerate (R01518, EC 5.4.2.11). Catalysed by 2,3-bisphosphoglycerate-dependent phosphoglycerate mutase: gpmA-1 (AMC79_CH00218), AMC79_CH02482, gpmA-2 (AMC79_PC00135).
alpha-D-Glucose 6-phosphate <=> beta-D-Fructose 6-phosphate (R02740, EC 5.3.1.9). Catalysed by glucose-6-phosphate isomerase: pgi.
Homogentisate <=> 4-Maleylacetoacetate. Homogentisate + Oxygen <=> 4-Maleylacetoacetate (R02519, EC 1.13.11.5). Catalysed by homogentisate 1,2-dioxygenase: hmgA (AMC79_CH01800).
4-Maleylacetoacetate <=> 4-Fumarylacetoacetate (R03181, EC 5.2.1.2). Catalysed by maleylacetoacetate isomerase: maiA-1 (AMC79_CH01802), maiA-2 (AMC79_CH02540).
3-Fumarylpyruvate <=> Fumarate + Pyruvate. 3-Fumarylpyruvate + H2O <=> Fumarate + Pyruvate (R01085, EC 3.7.1.20). Catalysed by fumarylpyruvate hydrolase: AMC79_CH02850.
3,4-Dihydroxybenzoate <=> 3-Carboxy-cis,cis-muconate. 3,4-Dihydroxybenzoate + Oxygen <=> 3-Carboxy-cis,cis-muconate (R01631, EC 1.13.11.3). Catalysed by protocatechuate 3,4-dioxygenase, alpha subunit: pcaG (AMC79_PB00060); protocatechuate 3,4-dioxygenase, beta subunit: pcaH (AMC79_PB00061).
Formate <=> CO2. Formate + NAD+ <=> H+ + CO2 + NADH (R00519, EC 1.17.1.9). Catalysed by formate dehydrogenase major subunit: AMC79_CH04069; formate dehydrogenase iron-sulfur subunit: AMC79_CH04070; formate dehydrogenase subunit delta: AMC79_CH04067; formate dehydrogenase subunit gamma: AMC79_CH04071.
4-Hydroxybenzoate <=> 3,4-Dihydroxybenzoate. 4-Hydroxybenzoate + Oxygen + NADPH + H+ <=> 3,4-Dihydroxybenzoate + NADP+ + H2O (R01298, EC 1.14.13.2). Catalysed by p-hydroxybenzoate 3-monooxygenase: pobA (AMC79_CH03604).
2,3-Dihydroxytoluene <=> 2-Hydroxy-6-keto-2,4-heptadienoate. 2,3-Dihydroxytoluene + Oxygen <=> 2-Hydroxy-6-keto-2,4-heptadienoate (R04089, EC 1.13.11.2). Catalysed by catechol 2,3-dioxygenase: AMC79_CH01278.
Formaldehyde <=> Formate. Formaldehyde + NAD+ + H2O <=> Formate + NADH + H+ (R00604, EC 1.2.1.46). Catalysed by glutathione-independent formaldehyde dehydrogenase: fdhA (AMC79_PA00219).
Formaldehyde <=> S-(Hydroxymethyl)glutathione. Glutathione + Formaldehyde <=> S-(Hydroxymethyl)glutathione (R06982, EC 4.4.1.22). Catalysed by S-(hydroxymethyl)glutathione synthase: gfa (AMC79_PD00607).
S-(Hydroxymethyl)glutathione <=> S-Formylglutathione. S-(Hydroxymethyl)glutathione + NAD+ <=> S-Formylglutathione + NADH + H+ (R06983, EC 1.1.1.284). Catalysed by S-(hydroxymethyl)glutathione dehydrogenase / alcohol dehydrogenase: adhI-1 (AMC79_CH02366), adhI-2 (AMC79_PD00609).
S-Formylglutathione <=> Formate. S-Formylglutathione + H2O <=> Formate + Glutathione (R00527, EC 3.1.2.12). Catalysed by S-formylglutathione hydrolase: AMC79_PD00608.
Methylamine <=> N-Methyl-L-glutamate. Methylamine + L-Glutamate <=> Ammonia + N-Methyl-L-glutamate (R01586, EC 2.1.1.21). Catalysed by methylamine---glutamate N-methyltransferase subunit A: glxB (AMC79_PB00342); methylamine---glutamate N-methyltransferase subunit B: glxC (AMC79_PB00341); methylamine---glutamate N-methyltransferase subunit C: glxD (AMC79_PB00340).
N-Methyl-L-glutamate <=> Formaldehyde. N-Methyl-L-glutamate + Acceptor + H2O <=> L-Glutamate + Formaldehyde + Reduced acceptor (R00609, EC 1.5.99.5). Catalysed by methylglutamate dehydrogenase subunit A: soxB-2 (AMC79_PB00345); methylglutamate dehydrogenase subunit B: soxD-2 (AMC79_PB00346); methylglutamate dehydrogenase subunit C: soxA-2 (AMC79_PB00347); methylglutamate dehydrogenase subunit D: soxG-2 (AMC79_PB00348).
D-Gluconic acid <=> 6-Phospho-D-gluconate. ATP + D-Gluconic acid <=> ADP + 6-Phospho-D-gluconate (R01737, EC 2.7.1.12). Catalysed by gluconokinase: idnK-1 (AMC79_CH00784), idnK-2 (AMC79_PA00244).
2-Dehydro-3-deoxy-D-gluconate <=> (4S)-4,6-Dihydroxy-2,5-dioxohexanoate. 2-Dehydro-3-deoxy-D-gluconate + NAD+ <=> (4S)-4,6-Dihydroxy-2,5-dioxohexanoate + NADH + H+ (R01542, EC 1.1.1.127). Catalysed by 2-dehydro-3-deoxy-D-gluconate 5-dehydrogenase: kduD (AMC79_PB00322).
L-Aspartate 4-semialdehyde <=> (2S,4S)-4-Hydroxy-2,3,4,5-tetrahydrodipicolinate. L-Aspartate 4-semialdehyde + Pyruvate <=> (2S,4S)-4-Hydroxy-2,3,4,5-tetrahydrodipicolinate + H2O (R10147, EC 4.3.3.7). Catalysed by 4-hydroxy-tetrahydrodipicolinate synthase: AMC79_CH00644, dapA-1 (AMC79_CH01407), dapA-2 (AMC79_CH02948), AMC79_CH04090, AMC79_PD00139, AMC79_PD00344, AMC79_PD00461, AMC79_PD00605.
5-Hydroxyectoine <=> (2S,3S)-2-Acetamido-3-hydroxy-4-aminobutyrate. 5-Hydroxyectoine + H2O <=> (2S,3S)-2-Acetamido-3-hydroxy-4-aminobutyrate (R13638, EC 3.5.4.44). Catalysed by ectoine hydrolase: eutD.
(2S,3S)-2-Acetamido-3-hydroxy-4-aminobutyrate <=> 4-Amino-L-allothreonine. (2S,3S)-2-Acetamido-3-hydroxy-4-aminobutyrate + H2O <=> 4-Amino-L-allothreonine + Acetate (R13639, EC 3.5.1.125). Catalysed by N2-acetyl-L-2,4-diaminobutanoate deacetylase: eutE.
2-Oxohept-3-enedioate <=> 2,4-Dihydroxyhept-2-enedioate. 2-Oxohept-3-enedioate + H2O <=> 2,4-Dihydroxyhept-2-enedioate (R04132, EC 4.2.1.-). Catalysed by 2-oxo-hept-3-ene-1,7-dioate hydratase: hpcG (AMC79_CH03879).
3-Hydroxypimeloyl-CoA <=> 3-Oxopimeloyl-CoA. 3-Hydroxypimeloyl-CoA + NAD+ <=> 3-Oxopimeloyl-CoA + NADH + H+ (R05305, EC 1.1.1.35). Catalysed by 3-hydroxyacyl-CoA dehydrogenase / enoyl-CoA hydratase / 3-hydroxybutyryl-CoA epimerase: fadJ.
Xanthine <=> Urate. Xanthine + NAD+ + H2O <=> Urate + NADH + H+ (R02103, EC 1.17.1.4). Catalysed by xanthine dehydrogenase small subunit: xdhA (AMC79_CH03287); xanthine dehydrogenase large subunit: xdhB (AMC79_CH03288).
5-Hydroxyisourate <=> 5-Hydroxy-2-oxo-4-ureido-2,5-dihydro-1H-imidazole-5-carboxylate. 5-Hydroxyisourate + H2O <=> 5-Hydroxy-2-oxo-4-ureido-2,5-dihydro-1H-imidazole-5-carboxylate (R06601, EC 3.5.2.17). Catalysed by 5-hydroxyisourate hydrolase: AMC79_CH03307.
(S)-Allantoin <=> Allantoate. (S)-Allantoin + H2O <=> Allantoate (R02425, EC 3.5.2.5). Catalysed by allantoinase: AMC79_CH00392; allantoinase: AMC79_CH03311.
Urea <=> HCO3- + Ammonia. Urea + 2 H2O <=> HCO3- + 2 Ammonia (R13420, EC 3.5.1.5). Catalysed by urease subunit alpha: ureC (AMC79_CH03467); urease subunit beta: ureB (AMC79_CH03470); urease subunit gamma: ureA (AMC79_CH03472).
Ammonia <=> L-Glutamine. ATP + L-Glutamate + Ammonia <=> ADP + Orthophosphate + L-Glutamine (R00253, EC 6.3.1.2). Catalysed by glutamine synthetase: AMC79_CH00752, AMC79_CH01366, glnA (AMC79_CH02226), AMC79_CH03053, glnII (AMC79_CH03264).
(S)-Ureidoglycine <=> (S)-Ureidoglycolate. (S)-Ureidoglycine + H2O <=> (S)-Ureidoglycolate + Ammonia (R05554, EC 3.5.3.26). Catalysed by (S)-ureidoglycine aminohydrolase: AMC79_PB00279.
(S)-Allantoin <=> (R)(-)-Allantoin (R03925, EC 5.1.99.3). Catalysed by allantoin racemase: AMC79_CH03075.
Acrylic acid <=> Acrylamide. Acrylic acid + Ammonia <=> Acrylamide + H2O (R05551, EC 3.5.1.4). Catalysed by amidase: AMC79_PD00225, AMC79_PD00250.
Acrylamide <=> Acrylonitrile. Acrylamide <=> Acrylonitrile + H2O (R05379, EC 4.2.1.84). Catalysed by nitrile hydratase subunit alpha: nthA (AMC79_CH02937); nitrile hydratase subunit beta: nthB (AMC79_CH02936).
3'-Phosphoadenylyl sulfate <=> Adenylyl sulfate. 3'-Phosphoadenylyl sulfate + H2O <=> Adenylyl sulfate + Orthophosphate (R00508, EC 3.1.3.7). Catalysed by 3'(2'), 5'-bisphosphate nucleotidase: cysQ (AMC79_CH03489).
O-Succinyl-L-homoserine + Hydrogen sulfide <=> L-Homocysteine + Succinate (R01288, EC 2.5.1.-). Catalysed by O-succinylhomoserine sulfhydrylase: metZ (AMC79_CH00560).
3-Oxoadipate <=> 3-Oxoadipyl-CoA. Succinyl-CoA + 3-Oxoadipate <=> Succinate + 3-Oxoadipyl-CoA (R02990, EC 2.8.3.6). Catalysed by 3-oxoadipate CoA-transferase, alpha subunit: pcaI (AMC79_PB00150); 3-oxoadipate CoA-transferase, beta subunit: pcaJ (AMC79_PB00151).
Nitrogen <=> Ammonia. 16 ATP + Nitrogen + 8 Reduced ferredoxin + 8 H+ + 16 H2O <=> 16 Orthophosphate + 16 ADP + 8 Oxidized ferredoxin + 2 Ammonia + Hydrogen (R05185, EC 1.18.6.1). Catalysed by nitrogenase molybdenum-iron protein alpha chain: nifD-1, nifD-2; nitrogenase iron protein NifH: nifH-1, nifH-2, nifH-3; nitrogenase molybdenum-iron protein beta chain: nifK-1, nifK-2.
Thiosulfate <=> Sulfite. Thiosulfate + Cyanide ion <=> Sulfite + Thiocyanate (R01931, EC 2.8.1.1). Catalysed by thiosulfate/3-mercaptopyruvate sulfurtransferase: sseA (AMC79_CH01904).
Parapyruvate <=> Pyruvate. Parapyruvate <=> 2 Pyruvate (R00008, EC 4.1.3.17). Catalysed by 4-hydroxy-4-methyl-2-oxoglutarate aldolase: AMC79_PA00287.
Carbamoyl phosphate <=> Ammonia + CO2. ATP + Ammonia + HCO3- <=> ADP + Carbamoyl phosphate + H2O (R00150, EC 2.7.2.2). Catalysed by carbamate kinase: arcC (AMC79_CH00129).
D-Glucose 1-phosphate <=> UDP-glucose. UTP + D-Glucose 1-phosphate <=> Diphosphate + UDP-glucose (R00289, EC 2.7.7.9). Catalysed by UTP--glucose-1-phosphate uridylyltransferase: exoN (AMC79_CH03738).
UDP-glucose <=> UDP-glucuronate. UDP-glucose + H2O + 2 NAD+ <=> UDP-glucuronate + 2 NADH + 2 H+ (R00286, EC 1.1.1.22). Catalysed by UDPglucose 6-dehydrogenase: rkpK (AMC79_CH03401).
4-Carboxy-4-hydroxy-2-oxoadipate <=> Pyruvate + Oxaloacetate. 4-Carboxy-4-hydroxy-2-oxoadipate <=> Oxaloacetate + Pyruvate (R00350, EC 4.1.3.17). Catalysed by 4-hydroxy-4-methyl-2-oxoglutarate aldolase: AMC79_PA00287.
O-Phospho-L-serine <=> L-Serine. O-Phospho-L-serine + H2O <=> L-Serine + Orthophosphate (R00582, EC 3.1.3.3). Catalysed by phosphoserine phosphatase: AMC79_CH02952.
Ethanol <=> Acetaldehyde. Ethanol + NADP+ <=> Acetaldehyde + NADPH + H+ (R00746, EC 1.1.1.2). Catalysed by alcohol dehydrogenase (NADP+): adhC (AMC79_CH02911).
Ethanol <=> Acetaldehyde. Ethanol + NAD+ <=> Acetaldehyde + NADH + H+ (R00754, EC 1.1.1.1). Catalysed by S-(hydroxymethyl)glutathione dehydrogenase / alcohol dehydrogenase: adhI-1, adhI-2; alcohol dehydrogenase, propanol-preferring: adhA (AMC79_PA00205), AMC79_PC00036.
D-Fructose 1-phosphate <=> Glycerone phosphate. D-Fructose 1-phosphate <=> Glycerone phosphate + D-Glyceraldehyde (R02568, EC 4.1.2.13). Catalysed by fructose-bisphosphate aldolase, class I: AMC79_CH03668.
alpha-D-Glucose <=> beta-D-Glucose (R01602, EC 5.1.3.3). Catalysed by aldose 1-epimerase: AMC79_CH03896, galM (AMC79_CH04255).
D-Glucono-1,5-lactone <=> D-Gluconic acid. D-Glucono-1,5-lactone + H2O <=> D-Gluconic acid (R01519, EC 3.1.1.17). Catalysed by gluconolactonase: AMC79_CH03908, AMC79_PA00151, AMC79_PA00239.
beta-D-Glucose <=> beta-D-Glucose 6-phosphate. ATP + beta-D-Glucose <=> ADP + beta-D-Glucose 6-phosphate (R01600, EC 2.7.1.2). Catalysed by glucokinase: glk (AMC79_CH00221).
alpha-D-Glucose <=> alpha-D-Glucose 6-phosphate. ATP + alpha-D-Glucose <=> ADP + alpha-D-Glucose 6-phosphate (R01786, EC 2.7.1.2). Catalysed by glucokinase: glk.
D-Glucose 1-phosphate <=> alpha-D-Glucose 6-phosphate (R00959, EC 5.4.2.2). Catalysed by phosphoglucomutase: pgm (AMC79_CH03778).
Butanoyl-CoA <=> Crotonoyl-CoA. Butanoyl-CoA + FAD <=> FADH2 + Crotonoyl-CoA (R01175, EC 1.3.8.1). Catalysed by butyryl-CoA dehydrogenase: AMC79_PA00094.
myo-Inositol <=> 2,4,6/3,5-Pentahydroxycyclohexanone. myo-Inositol + NAD+ <=> 2,4,6/3,5-Pentahydroxycyclohexanone + NADH + H+ (R01183, EC 1.1.1.18). Catalysed by myo-inositol 2-dehydrogenase / D-chiro-inositol 1-dehydrogenase: idhA-1 (AMC79_CH03335), iolG (AMC79_PA00280), idhA-2 (AMC79_PD00692).
2,4,6/3,5-Pentahydroxycyclohexanone <=> 3D-3,5/4-Trihydroxycyclohexane-1,2-dione. 2,4,6/3,5-Pentahydroxycyclohexanone <=> 3D-3,5/4-Trihydroxycyclohexane-1,2-dione + H2O (R02782, EC 4.2.1.44). Catalysed by inosose dehydratase: iolE-1 (AMC79_CH01396), iolE-2 (AMC79_PD00662).
3D-3,5/4-Trihydroxycyclohexane-1,2-dione <=> 5-Deoxy-D-glucuronate. 3D-3,5/4-Trihydroxycyclohexane-1,2-dione + H2O <=> 5-Deoxy-D-glucuronate (R08603, EC 3.7.1.22). Catalysed by 3D-(3,5/4)-trihydroxycyclohexane-1,2-dione acylhydrolase (decyclizing): iolD (AMC79_CH01397).
5-Deoxy-D-glucuronate <=> 2-Deoxy-5-keto-D-gluconic acid (R08503, EC 5.3.1.30). Catalysed by 5-deoxy-glucuronate isomerase: iolB (AMC79_CH01395), AMC79_PA00071.
2-Deoxy-5-keto-D-gluconic acid <=> 2-Deoxy-5-keto-D-gluconic acid 6-phosphate. 2-Deoxy-5-keto-D-gluconic acid + ATP <=> 2-Deoxy-5-keto-D-gluconic acid 6-phosphate + ADP (R05661, EC 2.7.1.92). Catalysed by 5-dehydro-2-deoxygluconokinase: AMC79_CH01398.
Benzoyl phosphate <=> Benzoate. Benzoyl phosphate + H2O <=> Benzoate + Orthophosphate (R01421, EC 3.6.1.7). Catalysed by acylphosphatase: acyP (AMC79_CH02501).
D-Glucuronate <=> D-Fructuronate (R01482, EC 5.3.1.12). Catalysed by glucuronate isomerase: uxaC.
Pyridoxine <=> Pyridoxal. Pyridoxine + NADP+ <=> Pyridoxal + NADPH + H+ (R01708, EC 1.1.1.65). Catalysed by pyridoxine 4-dehydrogenase: AMC79_CH00489, AMC79_PA00310.
Pyridoxamine <=> Pyridoxal. Pyridoxamine + H2O + Oxygen <=> Pyridoxal + Ammonia + Hydrogen peroxide (R01710, EC 1.4.3.5). Catalysed by pyridoxamine 5'-phosphate oxidase: pdxH (AMC79_CH00971), AMC79_PD00011.
Pyridoxine <=> Pyridoxal. Pyridoxine + Oxygen <=> Pyridoxal + Hydrogen peroxide (R01711, EC 1.4.3.5). Catalysed by pyridoxamine 5'-phosphate oxidase: pdxH, AMC79_PD00011.
L-Homoserine <=> O-Phospho-L-homoserine. ATP + L-Homoserine <=> ADP + O-Phospho-L-homoserine (R01771, EC 2.7.1.39). Catalysed by homoserine kinase type II: thrB (AMC79_CH00992), AMC79_PD00747.
O-Phospho-L-homoserine <=> L-Threonine. O-Phospho-L-homoserine + H2O <=> L-Threonine + Orthophosphate (R01466, EC 4.2.3.1). Catalysed by threonine synthase: thrC (AMC79_CH01010).
L-Threonine <=> Glycine. L-Threonine <=> Glycine + Acetaldehyde (R00751, EC 4.1.2.48). Catalysed by threonine aldolase: ltaE (AMC79_CH03744).
L-Homoserine <=> L-Aspartate 4-semialdehyde. L-Homoserine + NAD+ <=> L-Aspartate 4-semialdehyde + NADH + H+ (R01773, EC 1.1.1.3). Catalysed by homoserine dehydrogenase: hom-1 (AMC79_CH02007), hom-2 (AMC79_PD00756).
L-Homoserine <=> L-Aspartate 4-semialdehyde. L-Homoserine + NADP+ <=> L-Aspartate 4-semialdehyde + NADPH + H+ (R01775, EC 1.1.1.3). Catalysed by homoserine dehydrogenase: hom-1, hom-2.
L-Homoserine <=> O-Succinyl-L-homoserine. Succinyl-CoA + L-Homoserine <=> CoA + O-Succinyl-L-homoserine (R01777, EC 2.3.1.46). Catalysed by homoserine O-succinyltransferase/O-acetyltransferase: metA (AMC79_CH04254).
L-Rhamnose <=> L-Rhamnulose (R02437, EC 5.3.1.14). Catalysed by L-rhamnose isomerase / sugar isomerase: AMC79_PB00243.
D-Mannonate <=> D-Fructuronate. D-Mannonate + NAD+ <=> D-Fructuronate + NADH + H+ (R02454, EC 1.1.1.57). Catalysed by fructuronate reductase: AMC79_CH00094.
(4R,7R)-4-Isopropenyl-7-methyl-2-oxo-oxepanone <=> (3R)-6-Hydroxy-3-isopropenyl-heptanoate. (4R,7R)-4-Isopropenyl-7-methyl-2-oxo-oxepanone + H2O <=> (3R)-6-Hydroxy-3-isopropenyl-heptanoate (R06390, EC 3.1.1.83). Catalysed by epsilon-lactone hydrolase: AMC79_CH01762.
epsilon-Caprolactone <=> 6-Hydroxyhexanoic acid. epsilon-Caprolactone + H2O <=> 6-Hydroxyhexanoic acid (R03751, EC 3.1.1.17, 3.1.1.83). Catalysed by gluconolactonase: AMC79_CH03908, AMC79_PA00151, AMC79_PA00239; epsilon-lactone hydrolase: AMC79_CH01762.
N-Succinyl-LL-2,6-diaminoheptanedioate <=> LL-2,6-Diaminoheptanedioate. N-Succinyl-LL-2,6-diaminoheptanedioate + H2O <=> Succinate + LL-2,6-Diaminoheptanedioate (R02734, EC 3.5.1.18). Catalysed by succinyl-diaminopimelate desuccinylase: dapE (AMC79_CH00461).
LL-2,6-Diaminoheptanedioate <=> meso-2,6-Diaminoheptanedioate (R02735, EC 5.1.1.7). Catalysed by diaminopimelate epimerase: dapF (AMC79_CH04172).
meso-2,6-Diaminoheptanedioate <=> L-Lysine. meso-2,6-Diaminoheptanedioate <=> L-Lysine + CO2 (R00451, EC 4.1.1.20). Catalysed by diaminopimelate decarboxylase: lysA (AMC79_CH04002).
2-Carboxy-2,5-dihydro-5-oxofuran-2-acetate <=> 3-Carboxy-cis,cis-muconate (R03307, EC 5.5.1.2). Catalysed by 3-carboxy-cis,cis-muconate cycloisomerase: pcaB (AMC79_PB00059).
2-Carboxy-2,5-dihydro-5-oxofuran-2-acetate <=> 2-Oxo-2,3-dihydrofuran-5-acetate. 2-Carboxy-2,5-dihydro-5-oxofuran-2-acetate <=> 2-Oxo-2,3-dihydrofuran-5-acetate + CO2 (R03470, EC 4.1.1.44). Catalysed by 4-carboxymuconolactone decarboxylase: pcaC-1 (AMC79_PB00062), AMC79_PC00102, pcaC-2 (AMC79_PC00127), AMC79_PD00420.
(2E)-5-Methylhexa-2,4-dienoyl-CoA <=> 3-Hydroxy-5-methylhex-4-enoyl-CoA. (2E)-5-Methylhexa-2,4-dienoyl-CoA + H2O <=> 3-Hydroxy-5-methylhex-4-enoyl-CoA (R08093, EC 4.2.1.17). Catalysed by enoyl-CoA hydratase: fadB; 3-hydroxyacyl-CoA dehydrogenase / enoyl-CoA hydratase / 3-hydroxybutyryl-CoA epimerase: fadJ.
3-Hydroxy-5-methylhex-4-enoyl-CoA <=> 5-Methyl-3-oxo-4-hexenoyl-CoA. 3-Hydroxy-5-methylhex-4-enoyl-CoA + NAD+ <=> 5-Methyl-3-oxo-4-hexenoyl-CoA + NADH + H+ (R08094, EC 1.1.1.35). Catalysed by 3-hydroxyacyl-CoA dehydrogenase / enoyl-CoA hydratase / 3-hydroxybutyryl-CoA epimerase: fadJ.
O-Phospho-L-serine <=> 3-Phosphonooxypyruvate. O-Phospho-L-serine + 2-Oxoglutarate <=> 3-Phosphonooxypyruvate + L-Glutamate (R04173, EC 2.6.1.52). Catalysed by phosphoserine aminotransferase: serC (AMC79_CH03617).
2,3,4,5-Tetrahydrodipicolinate <=> (2S,4S)-4-Hydroxy-2,3,4,5-tetrahydrodipicolinate. 2,3,4,5-Tetrahydrodipicolinate + NAD+ + H2O <=> (2S,4S)-4-Hydroxy-2,3,4,5-tetrahydrodipicolinate + NADH + H+ (R04198, EC 1.17.1.8). Catalysed by 4-hydroxy-tetrahydrodipicolinate reductase: dapB-1 (AMC79_CH00219), dapB-2 (AMC79_CH02735).
2,3,4,5-Tetrahydrodipicolinate <=> (2S,4S)-4-Hydroxy-2,3,4,5-tetrahydrodipicolinate. 2,3,4,5-Tetrahydrodipicolinate + NADP+ + H2O <=> (2S,4S)-4-Hydroxy-2,3,4,5-tetrahydrodipicolinate + NADPH + H+ (R04199, EC 1.17.1.8). Catalysed by 4-hydroxy-tetrahydrodipicolinate reductase: dapB-1, dapB-2.
Protoanemonin <=> cis-Acetylacrylate. Protoanemonin + H2O <=> cis-Acetylacrylate (R05510, EC 3.1.1.45). Catalysed by carboxymethylenebutenolidase: AMC79_PB00295.
2,3,4,5-Tetrahydrodipicolinate <=> N-Succinyl-2-L-amino-6-oxoheptanedioate. Succinyl-CoA + 2,3,4,5-Tetrahydrodipicolinate + H2O <=> CoA + N-Succinyl-2-L-amino-6-oxoheptanedioate (R04365, EC 2.3.1.117). Catalysed by 2,3,4,5-tetrahydropyridine-2,6-dicarboxylate N-succinyltransferase: dapD (AMC79_CH00462).
N-Succinyl-LL-2,6-diaminoheptanedioate <=> N-Succinyl-2-L-amino-6-oxoheptanedioate. N-Succinyl-LL-2,6-diaminoheptanedioate + 2-Oxoglutarate <=> N-Succinyl-2-L-amino-6-oxoheptanedioate + L-Glutamate (R04475, EC 2.6.1.17). Catalysed by acetylornithine/N-succinyldiaminopimelate aminotransferase: argD (AMC79_CH00556).
cis-4-Carboxymethylenebut-2-en-4-olide <=> 2-Maleylacetate. cis-4-Carboxymethylenebut-2-en-4-olide + H2O <=> 2-Maleylacetate (R03893, EC 3.1.1.45). Catalysed by carboxymethylenebutenolidase: AMC79_PB00295.
3-Sulfocatechol <=> 2-Hydroxymuconate. 3-Sulfocatechol + Oxygen + H2O <=> 2-Hydroxymuconate + Sulfite (R07795, EC 1.13.11.2). Catalysed by catechol 2,3-dioxygenase: AMC79_CH01278.
Chloroacetaldehyde <=> Chloroacetic acid. Chloroacetaldehyde + NAD+ + H2O <=> Chloroacetic acid + NADH + H+ (R05286, EC 1.2.1.3). Catalysed by aldehyde dehydrogenase (NAD+): AMC79_PD00574.
Chloroacetic acid <=> Glycolate. Chloroacetic acid + H2O <=> Glycolate + Hydrochloric acid (R05287, EC 3.8.1.2, 3.8.1.3). Catalysed by 2-haloacid dehalogenase: AMC79_CH01024, AMC79_PD00578; haloacetate dehalogenase: AMC79_PD00495.
trans-3-Chloro-2-propene-1-ol <=> trans-3-Chloroallyl aldehyde. trans-3-Chloro-2-propene-1-ol + NAD+ <=> trans-3-Chloroallyl aldehyde + NADH + H+ (R05233, EC 1.1.1.1). Catalysed by S-(hydroxymethyl)glutathione dehydrogenase / alcohol dehydrogenase: adhI-1, adhI-2; alcohol dehydrogenase, propanol-preferring: adhA, AMC79_PC00036.
trans-3-Chloroallyl aldehyde <=> trans-3-Chloroacrylic acid. trans-3-Chloroallyl aldehyde + H2O <=> trans-3-Chloroacrylic acid + 2 H+ (R05237, EC 1.2.1.3). Catalysed by aldehyde dehydrogenase (NAD+): AMC79_PD00574.
cis-3-Chloro-2-propene-1-ol <=> cis-3-Chloroallyl aldehyde. cis-3-Chloro-2-propene-1-ol + NAD+ <=> cis-3-Chloroallyl aldehyde + NADH + H+ (R05234, EC 1.1.1.1). Catalysed by S-(hydroxymethyl)glutathione dehydrogenase / alcohol dehydrogenase: adhI-1, adhI-2; alcohol dehydrogenase, propanol-preferring: adhA, AMC79_PC00036.
cis-3-Chloroallyl aldehyde <=> cis-3-Chloroacrylic acid. cis-3-Chloroallyl aldehyde + H2O <=> cis-3-Chloroacrylic acid + 2 H+ (R05238, EC 1.2.1.3). Catalysed by aldehyde dehydrogenase (NAD+): AMC79_PD00574.
3-Vinylcatechol <=> 2-Hydroxy-6-oxoocta-2,4,7-trienoate. 3-Vinylcatechol + Oxygen <=> 2-Hydroxy-6-oxoocta-2,4,7-trienoate (R05404, EC 1.13.11.2). Catalysed by catechol 2,3-dioxygenase: AMC79_CH01278.
Phenylpropanoate <=> cis-3-(Carboxy-ethyl)-3,5-cyclo-hexadiene-1,2-diol. Phenylpropanoate + Oxygen + NADH + H+ <=> cis-3-(Carboxy-ethyl)-3,5-cyclo-hexadiene-1,2-diol + NAD+ (R06782, EC 1.14.12.19). Catalysed by 3-phenylpropionate/trans-cinnamate dioxygenase ferredoxin reductase component: AMC79_CH01401, AMC79_CH02788, AMC79_PB00376; 3-phenylpropionate/trans-cinnamate dioxygenase ferredoxin component: AMC79_CH02786, AMC79_PB00377.
4-Chlorocatechol <=> 3-Chloro-cis,cis-muconate. 4-Chlorocatechol + Oxygen <=> 3-Chloro-cis,cis-muconate (R04258, EC 1.13.11.1). Catalysed by catechol 1,2-dioxygenase: AMC79_CH03880.
4-Chlorocatechol <=> 5-Chloro-2-hydroxymuconic semialdehyde. 4-Chlorocatechol + Oxygen <=> 5-Chloro-2-hydroxymuconic semialdehyde (R05406, EC 1.13.11.2). Catalysed by catechol 2,3-dioxygenase: AMC79_CH01278.
Lactoyl-CoA <=> (S)-Lactate. Lactoyl-CoA + Acetate <=> (S)-Lactate + Acetyl-CoA (R05508, EC 2.8.3.1). Catalysed by propionate CoA-transferase: AMC79_CH01767.
cis-2-Chloro-4-carboxymethylenebut-2-en-1,4-olide <=> 2-Chloromaleylacetate. cis-2-Chloro-4-carboxymethylenebut-2-en-1,4-olide + H2O <=> 2-Chloromaleylacetate (R05511, EC 3.1.1.45). Catalysed by carboxymethylenebutenolidase: AMC79_PB00295.
trans-4-Carboxymethylenebut-2-en-4-olide <=> 2-Maleylacetate. trans-4-Carboxymethylenebut-2-en-4-olide + H2O <=> 2-Maleylacetate (R06838, EC 3.1.1.45). Catalysed by carboxymethylenebutenolidase: AMC79_PB00295.
Urea-1-carboxylate <=> CO2. Urea-1-carboxylate + H2O <=> 2 CO2 + 2 Ammonia (R00005, EC 3.5.1.54). Catalysed by allophanate hydrolase: AMC79_PD00115.
Biuret <=> Urea-1-carboxylate. Biuret + H2O <=> Urea-1-carboxylate + Ammonia (R05563, EC 3.5.1.84). Catalysed by biuret amidohydrolase: AMC79_PD00098, AMC79_PD00100, AMC79_PD00924.
D-Mannonate <=> 2-Dehydro-3-deoxy-D-gluconate. D-Mannonate <=> 2-Dehydro-3-deoxy-D-gluconate + H2O (R05606, EC 4.2.1.8). Catalysed by mannonate dehydratase: AMC79_CH02182, uxuA (AMC79_PD00368).
(4S,7R)-4-Isopropenyl-7-methyl-2-oxo-oxepanone <=> (3S)-6-Hydroxy-3-isopropenyl-heptanoate. (4S,7R)-4-Isopropenyl-7-methyl-2-oxo-oxepanone + H2O <=> (3S)-6-Hydroxy-3-isopropenyl-heptanoate (R06392, EC 3.1.1.83). Catalysed by epsilon-lactone hydrolase: AMC79_CH01762.
Limonene-1,2-epoxide <=> Limonene-1,2-diol. Limonene-1,2-epoxide + H2O <=> Limonene-1,2-diol (R05784, EC 3.3.2.8). Catalysed by limonene-1,2-epoxide hydrolase: AMC79_PD00812.
2,5-Dichloro-carboxymethylenebut-2-en-4-olide <=> 2,5-Dichloro-4-oxohex-2-enedioate. 2,5-Dichloro-carboxymethylenebut-2-en-4-olide + H2O <=> 2,5-Dichloro-4-oxohex-2-enedioate (R06835, EC 3.1.1.45). Catalysed by carboxymethylenebutenolidase: AMC79_PB00295.
1-Hydroxymethylnaphthalene <=> 1-Naphthaldehyde. 1-Hydroxymethylnaphthalene + NAD+ <=> 1-Naphthaldehyde + NADH + H+ (R06917, EC 1.1.1.1). Catalysed by S-(hydroxymethyl)glutathione dehydrogenase / alcohol dehydrogenase: adhI-1, adhI-2; alcohol dehydrogenase, propanol-preferring: adhA, AMC79_PC00036.
(2-Naphthyl)methanol <=> 2-Naphthaldehyde. (2-Naphthyl)methanol + NAD+ <=> 2-Naphthaldehyde + NADH + H+ (R06927, EC 1.1.1.1). Catalysed by S-(hydroxymethyl)glutathione dehydrogenase / alcohol dehydrogenase: adhI-1, adhI-2; alcohol dehydrogenase, propanol-preferring: adhA, AMC79_PC00036.
Phenylacetonitrile <=> 2-Phenylacetamide. Phenylacetonitrile + H2O <=> 2-Phenylacetamide (R07854, EC 4.2.1.84). Catalysed by nitrile hydratase subunit alpha: nthA; nitrile hydratase subunit beta: nthB.
2-Phenylacetamide <=> Phenylacetic acid. 2-Phenylacetamide + H2O <=> Phenylacetic acid + Ammonia (R02540, EC 3.5.1.4). Catalysed by amidase: AMC79_PD00225, AMC79_PD00250.
Bromoxynil <=> 3,5-Dibromo-4-hydroxybenzamide. Bromoxynil + H2O <=> 3,5-Dibromo-4-hydroxybenzamide (R07780, EC 4.2.1.84). Catalysed by nitrile hydratase subunit alpha: nthA; nitrile hydratase subunit beta: nthB.
Benzonitrile <=> Benzamide. Benzonitrile + H2O <=> Benzamide (R05596, EC 4.2.1.84). Catalysed by nitrile hydratase subunit alpha: nthA; nitrile hydratase subunit beta: nthB.
Benzamide <=> Benzoate. Benzamide + H2O <=> Benzoate + Ammonia (R05590, EC 3.5.1.4). Catalysed by amidase: AMC79_PD00225, AMC79_PD00250.
Trinitrotoluene <=> 4-Hydroxylamino-2,6-dinitrotoluene. Trinitrotoluene + 2 NADPH + 2 H+ <=> 4-Hydroxylamino-2,6-dinitrotoluene + 2 NADP+ + H2O (R08014, EC 1.-.-.-). Catalysed by N-ethylmaleimide reductase: AMC79_CH03146.
Trinitrotoluene <=> 4-Hydroxylamino-2,6-dinitrotoluene. Trinitrotoluene + 2 NADH + 2 H+ <=> 4-Hydroxylamino-2,6-dinitrotoluene + 2 NAD+ + H2O (R08017, EC 1.-.-.-). Catalysed by N-ethylmaleimide reductase: AMC79_CH03146.
Trinitrotoluene <=> 2-Hydroxylamino-4,6-dinitrotoluene. Trinitrotoluene + 2 NADH + 2 H+ <=> 2-Hydroxylamino-4,6-dinitrotoluene + 2 NAD+ + H2O (R08042, EC 1.-.-.-). Catalysed by N-ethylmaleimide reductase: AMC79_CH03146.
3-Fluorocatechol <=> 2-Fluoro-cis,cis-muconate. 3-Fluorocatechol + Oxygen <=> 2-Fluoro-cis,cis-muconate (R08114, EC 1.13.11.1). Catalysed by catechol 1,2-dioxygenase: AMC79_CH03880.
5-Fluoromuconolactone <=> 2-Maleylacetate. 5-Fluoromuconolactone + H2O <=> 2-Maleylacetate + Hydrofluoric acid (R08120, EC 3.1.1.45). Catalysed by carboxymethylenebutenolidase: AMC79_PB00295.
4-Fluorocatechol <=> 3-Fluoro-cis,cis-muconate. 4-Fluorocatechol + Oxygen <=> 3-Fluoro-cis,cis-muconate (R08115, EC 1.13.11.1). Catalysed by catechol 1,2-dioxygenase: AMC79_CH03880.
4-Fluoromuconolactone <=> 2-Maleylacetate. 4-Fluoromuconolactone + H2O <=> 2-Maleylacetate + Hydrofluoric acid (R08121, EC 3.1.1.45). Catalysed by carboxymethylenebutenolidase: AMC79_PB00295.
L-Fucose <=> L-Fucono-1,5-lactone. L-Fucose + NAD+ <=> L-Fucono-1,5-lactone + NADH + H+ (R08926, EC 1.1.1.122). Catalysed by D-threo-aldose 1-dehydrogenase: AMC79_CH00533, AMC79_PD00625.
L-Fuconate <=> 2-Dehydro-3-deoxy-L-fuconate. L-Fuconate <=> 2-Dehydro-3-deoxy-L-fuconate + H2O (R03688, EC 4.2.1.68). Catalysed by L-fuconate dehydratase: AMC79_PB00356.
2-Dehydro-3-deoxy-L-fuconate <=> 2,4-Diketo-3-deoxy-L-fuconate. 2-Dehydro-3-deoxy-L-fuconate + NAD+ <=> 2,4-Diketo-3-deoxy-L-fuconate + NADH + H+ (R10690, EC 1.1.1.434). Catalysed by 2-dehydro-3-deoxy-L-fuconate 4-dehydrogenase: AMC79_PB00357.
Tetrachlorocatechol <=> Tetrachloro-cis,cis-muconate. Tetrachlorocatechol + Oxygen <=> Tetrachloro-cis,cis-muconate (R09134, EC 1.13.11.1). Catalysed by catechol 1,2-dioxygenase: AMC79_CH03880.
2,3,5-Trichlorodienelactone <=> 2,3,5-Trichloromaleylacetate. 2,3,5-Trichlorodienelactone + H2O <=> 2,3,5-Trichloromaleylacetate (R09136, EC 3.1.1.45). Catalysed by carboxymethylenebutenolidase: AMC79_PB00295.
3-Chloro-2-methyldienelactone <=> 3-Chloro-2-methylmaleylacetate. 3-Chloro-2-methyldienelactone + H2O <=> 3-Chloro-2-methylmaleylacetate (R09220, EC 3.1.1.45). Catalysed by carboxymethylenebutenolidase: AMC79_PB00295.
2-Chloro-5-methyl-cis-dienelactone <=> 2-Chloro-5-methylmaleylacetate. 2-Chloro-5-methyl-cis-dienelactone + H2O <=> 2-Chloro-5-methylmaleylacetate (R09222, EC 3.1.1.45). Catalysed by carboxymethylenebutenolidase: AMC79_PB00295.
(4S)-Limonene-1,2-epoxide <=> (1R,2R,4S)-Limonene-1,2-diol. (4S)-Limonene-1,2-epoxide + H2O <=> (1R,2R,4S)-Limonene-1,2-diol (R09387, EC 3.3.2.8). Catalysed by limonene-1,2-epoxide hydrolase: AMC79_PD00812.
1D-chiro-Inositol <=> 1-Keto-D-chiro-inositol. 1D-chiro-Inositol + NAD+ <=> 1-Keto-D-chiro-inositol + NADH + H+ (R09951, EC 1.1.1.369). Catalysed by myo-inositol 2-dehydrogenase / D-chiro-inositol 1-dehydrogenase: idhA-1, iolG, idhA-2.
1-Keto-D-chiro-inositol <=> 2,4,6/3,5-Pentahydroxycyclohexanone (R09952, EC 5.3.99.11). Catalysed by 2-keto-myo-inositol isomerase: AMC79_PB00380.
Methanesulfonic acid <=> Sulfite. Methanesulfonic acid + Reduced FMN + Oxygen <=> FMN + Sulfite + H2O + Formaldehyde (R10206, EC 1.14.14.34, 1.14.14.5). Catalysed by FMN reductase: msuE-1 (AMC79_PA00012), msuE-2 (AMC79_PA00056), msuE-3 (AMC79_PC00131); alkanesulfonate monooxygenase: ssuD (AMC79_PB00138).
Guanidine <=> Carboxyguanidine. ATP + Guanidine + HCO3- <=> ADP + Orthophosphate + Carboxyguanidine (R13626, EC 6.3.4.26). Catalysed by urea/guanidine carboxylase: AMC79_PD00116.

Other genes on the map:
kduI (AMC79_PB00323): 4-deoxy-L-threo-5-hexosulose-uronate ketol-isomerase [K01815; EC 5.3.1.17]
fucU-1 (AMC79_CH00502): L-fucose mutarotase 1 [K02431; EC 5.1.3.29]
fucU-2 (AMC79_CH00532): L-fucose mutarotase 2 [K02431; EC 5.1.3.29]
fucU-3 (AMC79_CH01029): L-fucose mutarotase 3 [K02431; EC 5.1.3.29]
fucU-4 (AMC79_PA00198): L-fucose mutarotase 4 [K02431; EC 5.1.3.29]
fdxB-1 (AMC79_CH02467): ferredoxin-6 [K04755]
AMC79_PA00057: dimethyl sulfone monooxygenase SfnG protein [K17228; EC 1.14.14.35]
AMC79_PD00928: p-hydroxycinnamoyl CoA hydratase/lyase protein [K18383; EC 4.1.2.61]
AMC79_PB00223: cupin 2 domain-containing protein [K26933; EC 4.2.99.25]

Name of this pathway: Microbial metabolism in diverse environments - Rhizobium phaseoli
KEGG pathway rpha01120

Modules complete in this genome:
Pentose phosphate pathway (Pentose phosphate cycle) (M00004)
Pentose phosphate pathway, oxidative phase, glucose-6P => ribulose-5P (M00006)
Pentose phosphate pathway, non-oxidative phase, fructose-6P => ribose-5P (M00007)
Entner-Doudoroff pathway, glucose-6P => glyceraldehyde-3P + pyruvate (M00008)
Assimilatory nitrate reduction, nitrate => ammonia (M00531)
CAM (Crassulacean acid metabolism), light (M00169)
Nitrogen fixation, nitrogen => ammonia (M00175)
Ectoine degradation, ectoine => aspartate (M00919)
